Vitamin B6 metabolism in Fusobacterium animalis
Subsystem of 76859.52 (emmamglass/Bacterial_Pathogens_GENRE_Database), a genome-scale metabolic model of Fusobacterium animalis. It holds 10 reactions and 3 genes.
The model file names no subsystems; reactions are grouped by the subsystem or pathway that their identifiers have in BiGG, VMH, KEGG or MetaCyc, so a group may be only a fragment of its pathway.
Gene identifiers with a prefix, such as rhk:Kim5_PC00514, appear to be sequence matches in KEGG and can belong to other species.

- 4-(Phosphonooxy)-threonine + NAD <=> 2-Amino-3-oxo-4-phosphonooxybutyrate + NADH + H+ in the cytosol. NAD-dependent threonine 4-phosphate dehydrogenase (EC 1.1.1.262), encoded by rhk:Kim5_PC00514.
- H+ + 2-Amino-3-oxo-4-phosphonooxybutyrate => 3-Amino-2-oxopropyl phosphate + CO2 in the cytosol. rxn05116, encoded by rhk:Kim5_PC00514.
- Pyridoxine phosphate + O2 => Pyridoxal phosphate + H2O2 in the cytosol. 1.4.3.5 (Plastidal), encoded by bih:BIP78_1183.
- Pyridoxal phosphate + L-Glutamate => L-Glutamine + Glyceraldehyde3-phosphate + D-Ribulose5-phosphate in the cytosol. R07456, encoded by fus:HMPREF0409_00534.
- L-Glutamine + Glyceraldehyde3-phosphate + D-Ribulose5-phosphate => 3 H2O + Phosphate + Pyridoxal phosphate + L-Glutamate + H+ in the cytosol. Pyridoxal 5-Phosphate Synthase, no gene assigned.
- ATP + Pyridoxal <=> ADP + Pyridoxal phosphate + H+ in the cytosol. ATP:pyridoxal 5'-phosphotransferase (EC 2.7.1.35), no gene assigned.
- Pyridoxamine phosphate + H2O + O2 => NH3 + Pyridoxal phosphate + H2O2 in the cytosol. 1.4.3.5 (Plastidal), encoded by bih:BIP78_1183.
- Pyridoxol + O2 => Pyridoxal + H2O2 in the cytosol. Pyridoxine:oxygen oxidoreductase (deaminating) (EC 1.1.3.12, 1.4.3.5), encoded by bih:BIP78_1183.
- Pyridoxol + NADP <=> NADPH + H+ + Pyridoxal in the cytosol. Pyridoxine:NADP+ 4-oxidoreductase (EC 1.1.1.65), no gene assigned.
- PM + H2O + O2 => NH3 + H2O2 + Pyridoxal in the cytosol. Pyridoxamine:oxygen oxidoreductase (deaminating) (EC 1.4.3.5), encoded by bih:BIP78_1183.

Genes: rhk:Kim5_PC00514, bih:BIP78_1183, fus:HMPREF0409_00534